Aminobenzoate degradation in Geobacter sp. (strain M18)
Subsystem of Path2Models BMID000000140401, a genome-scale metabolic model of Geobacter sp. (strain M18). It holds 2 reactions and 5 genes.
The model assigns no subsystems; reactions are grouped by the KEGG pathway of their KEGG reaction, so a group may be only a fragment of its pathway. Arrows are two-way because the pipeline did not curate directions.

- H2O + crotonoyl-CoA(4-) <=> (S)-3-hydroxybutanoyl-CoA(4-) in the intracellular. (S)-3-Hydroxybutanoyl-CoA hydro-lyase (EC 4.2.1.-, 4.2.1.116, 4.2.1.17, 4.2.1.55), encoded by GM18_1287 or MetaCyc_GHZL_394_MONOMER or MetaCyc_GHZL_1320_MONOMER or MetaCyc_GHZL_3736_MONOMER.
- H2O + Benzoyl phosphate <=> 2 H(+) + benzoate + phosphate in the intracellular. Benzoyl phosphate phosphohydrolase (EC 3.6.1.7), encoded by GM18_3472.

Genes: GM18_1287, MetaCyc_GHZL_394_MONOMER, MetaCyc_GHZL_1320_MONOMER, MetaCyc_GHZL_3736_MONOMER, GM18_3472